One subsystem of AGORA2 Streptococcus pneumoniae GA04672, a genome-scale metabolic model of Streptococcus pneumoniae GA04672, version 2.01: 5 reactions and 3 genes.

1. Alanyl Aminopeptidase (Cys-Gly), EC 3.4.11.1, 3.4.11.2, 3.4.11.23, 3.4.13.-, 3.4.13.18
   L-cysteinylglycine + H2O => L-cysteine + Glycine  (cytosol)
   Genes: CN26_RS08295 or CN26_RS04400
   Rhea 28786; KEGG R00899; MetaNetX MNXR95828

2. Gamma-Glutamylcysteine Synthetase, EC 6.3.2.2
   ATP + L-cysteine + L-glutamate => ADP + gamma-L-Glutamyl-L-cysteine + H+ + phosphate  (cytosol)
   Rhea 13288; KEGG R00894; MetaNetX MNXR100074

3. Glutathione Synthetase, EC 6.3.2.3
   ATP + gamma-L-Glutamyl-L-cysteine + Glycine => ADP + Reduced glutathione + H+ + phosphate  (cytosol)
   Rhea 13560; KEGG R00497; MetaNetX MNXR100450

4. glutathione disulfide reductase, EC 1.8.1.7
   2 Reduced glutathione + NADP+ <=> Oxidized glutathione + H+ + NADPH  (cytosol)
   Genes: CN26_RS06865
   MetaNetX MNXR2826

5. Gamma-glutamyltransferase, EC 2.3.2.2
   L-cysteinylglycine + L-glutamate => Reduced glutathione + H2O  (cytosol)
   MetaNetX MNXR31648

Genes: CN26_RS08295, CN26_RS04400, CN26_RS06865

Subsystem: Glutathione metabolism